A KEGG organism pathway
Organism: Kolteria novifilia (Prokaryotes > Bacteria > Planctomycetota > Kolteria)
The steps and any description are KEGG's general ones. This genome's genes are matched to them by orthology.
Only part of this genome's gene assignments is listed here. (part 6 of 6)

[Further reactions]
* dTTP <=> dTMP. dTTP + H2O <=> dTMP + Diphosphate (R11323, EC 3.6.1.-). Catalysed by nucleoside triphosphate pyrophosphatase: yhdE.
* Thymidine <=> dTMP. dTMP + H2O <=> Thymidine + Orthophosphate (R01569, EC 3.1.3.5, 3.1.3.-). Catalysed by 5'-nucleotidase: nagD; 5'/3'-nucleotidase: surE_1, surE_2; pyrimidine 5'-nucleotidase: yjjG.
* 7,8-Diaminononanoate <=> 8-Amino-7-(carboxyamino)nonanoate. 7,8-Diaminononanoate + CO2 <=> 8-Amino-7-(carboxyamino)nonanoate (R12933, EC 6.3.3.3). Catalysed by dethiobiotin synthetase: bioD.
* 3-Hydroxypimeloyl-CoA <=> 3-Oxopimeloyl-CoA. 3-Hydroxypimeloyl-CoA + NAD+ <=> 3-Oxopimeloyl-CoA + NADH + H+ (R05305, EC 1.1.1.35). Catalysed by 3-hydroxyacyl-CoA dehydrogenase / enoyl-CoA hydratase / 3-hydroxybutyryl-CoA epimerase: fadJ; 3-hydroxyacyl-CoA dehydrogenase / enoyl-CoA hydratase / 3-hydroxybutyryl-CoA epimerase / enoyl-CoA isomerase: fadB.
* 3-Oxopimeloyl-CoA <=> Glutaryl-CoA. 3-Oxopimeloyl-CoA + CoA <=> Glutaryl-CoA + Acetyl-CoA (R05586, EC 2.3.1.16). Catalysed by acetyl-CoA acyltransferase: fadA.
* Biotin <=> Biotinyl-5'-AMP. ATP + Biotin <=> Diphosphate + Biotinyl-5'-AMP (R01074, EC 6.3.4.15). Catalysed by BirA family transcriptional regulator, biotin operon repressor / biotin---[acetyl-CoA-carboxylase] ligase: birA (Pan216_45290).
* Biotinyl-5'-AMP <=> Holo-[carboxylase]. Biotinyl-5'-AMP + Apo-[carboxylase] <=> AMP + Holo-[carboxylase] (R05145, EC 6.3.4.15). Catalysed by BirA family transcriptional regulator, biotin operon repressor / biotin---[acetyl-CoA-carboxylase] ligase: birA.
* HCO3- <=> CO2. HCO3- + H+ <=> CO2 + H2O (R10092, EC 4.2.1.1). Catalysed by carbonic anhydrase: cah_2 (Pan216_53330).
* Maltose <=> D-Glucose. Amylose + n D-Glucose <=> n Maltose (R05196, EC 2.4.1.25). Catalysed by 4-alpha-glucanotransferase: malQ; 4-alpha-glucanotransferase: amyA.
* N-Acetylneuraminate <=> N-Acetyl-D-mannosamine. N-Acetylneuraminate <=> N-Acetyl-D-mannosamine + Pyruvate (R01811, EC 4.1.3.3). Catalysed by N-acetylneuraminate lyase: nanA (Pan216_12450).
* (2S)-3-Sulfolactaldehyde <=> (S)-3-Sulfolactate. (2S)-3-Sulfolactaldehyde + NAD+ + H2O <=> (S)-3-Sulfolactate + NADH + H+ (R11677, EC 1.2.1.97). Catalysed by 3-sulfolactaldehyde dehydrogenase: gabD_2.
* Galactosylceramide <=> GM4. Galactosylceramide + N-Acetylneuraminate <=> GM4 + H2O (R04018, EC 3.2.1.18). Catalysed by sialidase-1: nedA_2 (Pan216_12440).
* Reduced FMN <=> Dimethylbenzimidazole. Reduced FMN + Oxygen <=> Dimethylbenzimidazole + D-Erythrose 4-phosphate + H2O (R09083, EC 1.13.11.79). Catalysed by 5,6-dimethylbenzimidazole synthase: bluB (Pan216_14300).
* 5,6,7,8-Tetrahydromethanopterin + Formaldehyde <=> 5,10-Methylenetetrahydromethanopterin. 5,6,7,8-Tetrahydromethanopterin + Formaldehyde <=> 5,10-Methylenetetrahydromethanopterin + H2O (R08058, EC 4.2.1.147). Catalysed by 5,6,7,8-tetrahydromethanopterin hydro-lyase: fae (Pan216_57480).
* 5-Oxoproline <=> L-Glutamate. ATP + 5-Oxoproline + 2 H2O <=> ADP + Orthophosphate + L-Glutamate (R00251, EC 3.5.2.9). Catalysed by 5-oxoprolinase (ATP-hydrolysing): apc3 (Pan216_53500).
* Propanoate <=> Propanoyl-CoA. ATP + Propanoate + CoA <=> AMP + Diphosphate + Propanoyl-CoA (R00925, EC 6.2.1.1). Catalysed by acetyl-CoA synthetase: acsA.
* Propanoate <=> Propanoyl phosphate. ATP + Propanoate <=> ADP + Propanoyl phosphate (R01353, EC 2.7.2.1). Catalysed by acetate kinase: ackA_1, ackA_2.
* D-Tagatose 6-phosphate <=> D-Tagatose 1,6-bisphosphate. D-Tagatose 6-phosphate + ATP <=> D-Tagatose 1,6-bisphosphate + ADP (R03236, EC 2.7.1.11, 2.7.1.144). Catalysed by tagatose 6-phosphate kinase: lacC (Pan216_31090); ATP-dependent phosphofructokinase / diphosphate-dependent phosphofructokinase: pfkA, pfp_1, pfp_2.
* myo-Inositol 4-phosphate <=> myo-Inositol. myo-Inositol 4-phosphate + H2O <=> myo-Inositol + Orthophosphate (R01186, EC 3.1.3.25). Catalysed by myo-inositol-1(or 4)-monophosphatase: suhB_1.
* Glycerone <=> Glycerone phosphate. Phosphoenolpyruvate + Glycerone <=> Pyruvate + Glycerone phosphate (R01012, EC 2.7.1.121). Catalysed by phosphoenolpyruvate---glycerone phosphotransferase subunit DhaK: dhaK (Pan216_54430); phosphoenolpyruvate---glycerone phosphotransferase subunit DhaL: dhaL (Pan216_54420).
* Agmatine <=> N-Carbamoylputrescine. Agmatine + H2O <=> N-Carbamoylputrescine + Ammonia (R01416, EC 3.5.3.12). Catalysed by agmatine deiminase: aguA (Pan216_15200).
* 4-Aminobutyraldehyde <=> 4-Aminobutanoate. 4-Aminobutyraldehyde + NADP+ + H2O <=> 4-Aminobutanoate + NADPH + H+ (R01986, EC 1.2.1.3). Catalysed by aldehyde dehydrogenase (NAD+): betB.
* 4-Aminobutyraldehyde <=> 4-Aminobutanoate. 4-Aminobutyraldehyde + NAD+ + H2O <=> 4-Aminobutanoate + NADH + H+ (R02549, EC 1.2.1.3). Catalysed by aldehyde dehydrogenase (NAD+): betB.
* 5-Hydroxy-N-formylkynurenine <=> 5-Hydroxykynurenine. 5-Hydroxy-N-formylkynurenine + H2O <=> 5-Hydroxykynurenine + Formate (R04911, EC 3.5.1.9). Catalysed by arylformamidase: kynB.
* 3,4-Dihydroxymandelaldehyde <=> 3,4-Dihydroxyphenylethyleneglycol. 3,4-Dihydroxyphenylethyleneglycol + NAD+ <=> 3,4-Dihydroxymandelaldehyde + NADH + H+ (R04880, EC 1.1.1.1). Catalysed by alcohol dehydrogenase: yueD.
* Creatinine <=> N-Methylhydantoin. Creatinine + H2O <=> N-Methylhydantoin + Ammonia (R02922, EC 3.5.4.21). Catalysed by cytosine/creatinine deaminase: tadA_2.
* L-Glutamate 5-semialdehyde <=> L-Glutamate. L-Glutamate 5-semialdehyde + NAD+ + H2O <=> L-Glutamate + NADH + H+ (R00245, EC 1.2.1.88). Catalysed by RHH-type transcriptional regulator, proline utilization regulon repressor / proline dehydrogenase / delta 1-pyrroline-5-carboxylate dehydrogenase: rocA1.
* 3'-Phosphoadenylyl sulfate <=> Adenylyl sulfate. 3'-Phosphoadenylyl sulfate + H2O <=> Adenylyl sulfate + Orthophosphate (R00508, EC 3.1.3.7). Catalysed by 3'(2'), 5'-bisphosphate nucleotidase: suhB_2 (Pan216_42850).
* sn-Glycerol 3-phosphate <=> Glycerone phosphate. sn-Glycerol 3-phosphate + NAD+ <=> Glycerone phosphate + NADH + H+ (R00842, EC 1.1.1.94). Catalysed by glycerol-3-phosphate dehydrogenase (NAD(P)+): gpsA (Pan216_50960).
* sn-Glycerol 3-phosphate <=> Glycerone phosphate. sn-Glycerol 3-phosphate + NADP+ <=> Glycerone phosphate + NADPH + H+ (R00844, EC 1.1.1.94). Catalysed by glycerol-3-phosphate dehydrogenase (NAD(P)+): gpsA.
* sn-Glycerol 3-phosphate <=> Glycerol. ATP + Glycerol <=> ADP + sn-Glycerol 3-phosphate (R00847, EC 2.7.1.30). Catalysed by glycerol kinase: glpK_1 (Pan216_25410), glpK_2 (Pan216_53580).
* sn-Glycerol 3-phosphate <=> Glycerone phosphate. sn-Glycerol 3-phosphate + FAD <=> Glycerone phosphate + FADH2 (R00848, EC 1.1.5.3). Catalysed by glycerol-3-phosphate dehydrogenase: glpD (Pan216_39380).
* 1,2-Diacyl-sn-glycerol <=> Phosphatidate. ATP + 1,2-Diacyl-sn-glycerol <=> ADP + Phosphatidate (R02240, EC 2.7.1.107). Catalysed by diacylglycerol kinase (ATP): dagK_1 (Pan216_32310).
* 1,2-Diacyl-sn-glycerol <=> 1,2-Diacyl-3-alpha-D-glucosyl-sn-glycerol. UDP-glucose + 1,2-Diacyl-sn-glycerol <=> UDP + 1,2-Diacyl-3-alpha-D-glucosyl-sn-glycerol (R10850, EC 2.4.1.337). Catalysed by 1,2-diacylglycerol 3-alpha-glucosyltransferase: mgtA (Pan216_42290).
* N-Acetyl-D-glucosamine 6-phosphate <=> D-Glucosamine 6-phosphate. N-Acetyl-D-glucosamine 6-phosphate + H2O <=> D-Glucosamine 6-phosphate + Acetate (R02059, EC 3.5.1.25). Catalysed by N-acetylglucosamine-6-phosphate deacetylase: nagA_1 (Pan216_26490), nagA_2 (Pan216_30860).
* 3-(Methylthio)propanoate <=> 1,2-Dihydroxy-5-(methylthio)pent-1-en-3-one. 1,2-Dihydroxy-5-(methylthio)pent-1-en-3-one + Oxygen <=> 3-(Methylthio)propanoate + Formate + CO (R07363, EC 1.13.11.53). Catalysed by 1,2-dihydroxy-3-keto-5-methylthiopentene dioxygenase: mtnD.
* CDP-diacylglycerol <=> Phosphatidylglycerophosphate. CDP-diacylglycerol + sn-Glycerol 3-phosphate <=> CMP + Phosphatidylglycerophosphate (R01801, EC 2.7.8.5). Catalysed by CDP-diacylglycerol---glycerol-3-phosphate 3-phosphatidyltransferase: pgsA (Pan216_03780).
* Phosphatidylglycerophosphate <=> Phosphatidylglycerol. Phosphatidylglycerophosphate + H2O <=> Phosphatidylglycerol + Orthophosphate (R02029, EC 3.1.3.27). Catalysed by phosphatidylglycerophosphatase A: pgpA (Pan216_05320).
* Cardiolipin <=> Phosphatidylglycerol. 2 Phosphatidylglycerol <=> Cardiolipin + Glycerol (R07390, EC 2.7.8.-). Catalysed by cardiolipin synthase A/B: ywiE (Pan216_04550).
* D-Glucose 6-phosphate <=> D-Glucose. ATP + D-Glucose <=> ADP + D-Glucose 6-phosphate (R00299, EC 2.7.1.2). Catalysed by glucokinase: glcK_1.
* D-Glucose 6-phosphate <=> D-Fructose 6-phosphate (R00771, EC 5.3.1.9). Catalysed by glucose-6-phosphate isomerase: pgi.
* D-Glucose 6-phosphate <=> 1D-myo-Inositol 3-phosphate (R07324, EC 5.5.1.4). Catalysed by myo-inositol-1-phosphate synthase: ino1 (Pan216_46750).
* D-Ornithine <=> 5-Amino-2-oxopentanoic acid. D-Ornithine + 2-Oxo acid <=> 5-Amino-2-oxopentanoic acid + D-Amino acid (R02459, EC 2.6.1.21). Catalysed by D-alanine transaminase: dat.
* Glutathione <=> Cys-Gly. Glutathione + H2O <=> Cys-Gly + L-Glutamate (R00494, EC 3.4.19.13). Catalysed by gamma-glutamyltranspeptidase / glutathione hydrolase: ggt (Pan216_49290).
* Cys-Gly <=> Glycine + L-Cysteine. Cys-Gly + H2O <=> L-Cysteine + Glycine (R00899, EC 3.4.11.1, 3.4.11.2). Catalysed by leucyl aminopeptidase: pepA_2 (Pan216_02650); aminopeptidase N: pepN_2 (Pan216_55130).
* Glutathione <=> (5-L-Glutamyl)-L-amino acid. Glutathione + L-Amino acid <=> Cys-Gly + (5-L-Glutamyl)-L-amino acid (R01262, EC 2.3.2.2). Catalysed by gamma-glutamyltranspeptidase / glutathione hydrolase: ggt.
* R-S-Glutathione <=> R-S-Cysteinylglycine. R-S-Glutathione + H2O <=> R-S-Cysteinylglycine + L-Glutamate (R03916, EC 2.3.2.2). Catalysed by gamma-glutamyltranspeptidase / glutathione hydrolase: ggt.
* R-S-Cysteinylglycine <=> S-Substituted L-cysteine. R-S-Cysteinylglycine + H2O <=> S-Substituted L-cysteine + Glycine (R04951, EC 3.4.11.1, 3.4.11.2). Catalysed by leucyl aminopeptidase: pepA_2; aminopeptidase N: pepN_2.
* Glutathione disulfide <=> Glutathione. Hydrogen peroxide + 2 Glutathione <=> Glutathione disulfide + 2 H2O (R00274, EC 1.11.1.9). Catalysed by glutathione peroxidase: gpx1 (Pan216_34880).
* L-Fuculose 1-phosphate <=> Glycerone phosphate. L-Fuculose 1-phosphate <=> Glycerone phosphate + (S)-Lactaldehyde (R02262, EC 4.1.2.17). Catalysed by L-fuculose-phosphate aldolase: mtnB_2.
* L-Fucose <=> L-Fucono-1,5-lactone. L-Fucose + NAD+ <=> L-Fucono-1,5-lactone + NADH + H+ (R08926, EC 1.1.1.122). Catalysed by D-threo-aldose 1-dehydrogenase: pld1.
* 4-Hydroxy-2-oxoglutarate <=> Glyoxylate. 4-Hydroxy-2-oxoglutarate <=> Pyruvate + Glyoxylate (R00470, EC 4.1.3.42). Catalysed by 2-dehydro-3-deoxyphosphogluconate aldolase / (4S)-4-hydroxy-2-oxoglutarate aldolase: kdgA.
* L-Asparagine <=> L-Aspartate. ATP + L-Aspartate + L-Glutamine + H2O <=> AMP + Diphosphate + L-Asparagine + L-Glutamate (R00578, EC 6.3.5.4). Catalysed by asparagine synthase (glutamine-hydrolysing): asnB_1 (Pan216_01170), asnO_1 (Pan216_01890), asnO_2 (Pan216_09260), asnB_2 (Pan216_40420), asnB_3 (Pan216_40430), asnB_4 (Pan216_42020).
* ITP <=> IDP. ATP + IDP <=> ADP + ITP (R00722, EC 2.7.4.6). Catalysed by nucleoside-diphosphate kinase: ndk.
* Ethanol <=> Acetaldehyde. Ethanol + NADP+ <=> Acetaldehyde + NADPH + H+ (R00746, EC 1.1.1.2). Catalysed by alcohol/geraniol dehydrogenase (NADP+): ahr (Pan216_01010).
* Ethanol <=> Acetaldehyde. Ethanol + NAD+ <=> Acetaldehyde + NADH + H+ (R00754, EC 1.1.1.1). Catalysed by alcohol dehydrogenase: yueD.
* Sucrose 6'-phosphate <=> UDP-glucose. UDP-glucose + D-Fructose 6-phosphate <=> UDP + Sucrose 6'-phosphate (R00766, EC 2.4.1.14). Catalysed by sucrose-phosphate synthase: mfpsA_1 (Pan216_02070).
* D-Ribose <=> D-Ribose 5-phosphate. ATP + D-Ribose <=> ADP + D-Ribose 5-phosphate (R01051, EC 2.7.1.15). Catalysed by ribokinase: rbsK (Pan216_30780).
* ADP-ribose <=> D-Ribose 5-phosphate. ADP-ribose + H2O <=> AMP + D-Ribose 5-phosphate (R01054, EC 3.6.1.13, 3.6.1.-). Catalysed by ADP-ribose diphosphatase: nudF (Pan216_06230).
* Phenyllactate <=> Phenylpyruvate. Phenyllactate + NAD+ <=> Phenylpyruvate + NADH + H+ (R01370, EC 1.1.1.237). Catalysed by hydroxycarboxylate dehydrogenase B: ybiC (Pan216_06500).
* Phenyllactate <=> Phenylpyruvate. Phenyllactate + NADP+ <=> Phenylpyruvate + NADPH + H+ (R01371, EC 1.1.1.237). Catalysed by hydroxycarboxylate dehydrogenase B: ybiC.
* Acyl-[acyl-carrier protein] <=> trans-2,3-Dehydroacyl-[acyl-carrier protein]. Acyl-[acyl-carrier protein] + NADP+ <=> trans-2,3-Dehydroacyl-[acyl-carrier protein] + NADPH + H+ (R01404, EC 1.3.1.10). Catalysed by enoyl-[acyl-carrier protein] reductase I: fabI_1, fabI_2.
* 5-Methylcytosine <=> Thymine. 5-Methylcytosine + H2O <=> Thymine + Ammonia (R01411, EC 3.5.4.1). Catalysed by cytosine/creatinine deaminase: tadA_2.
* 2-Dehydro-3-deoxy-D-xylonate <=> Pyruvate. 2-Dehydro-3-deoxy-D-xylonate <=> Pyruvate + Glycolaldehyde (R01782, EC 4.1.2.28). Catalysed by 2-dehydro-3-deoxy-D-pentonate aldolase: yagE_1 (Pan216_01840).
* D-Xylose <=> D-Xylulose (R01432, EC 5.3.1.5). Catalysed by xylose isomerase: xylA.
* Cob(I)alamin <=> Cobamide coenzyme. ATP + Cob(I)alamin <=> Triphosphate + Cobamide coenzyme (R01492, EC 2.5.1.17). Catalysed by cob(I)alamin adenosyltransferase: cobO.
* Deoxycytidine <=> dCMP. dCMP + H2O <=> Deoxycytidine + Orthophosphate (R01664, EC 3.1.3.5, 3.1.3.-). Catalysed by 5'-nucleotidase: nagD; 5'/3'-nucleotidase: surE_1, surE_2; pyrimidine 5'-nucleotidase: yjjG.
* (R)-S-Lactoylglutathione <=> (R)-Lactate. (R)-S-Lactoylglutathione + H2O <=> Glutathione + (R)-Lactate (R01736, EC 3.1.2.6). Catalysed by hydroxyacylglutathione hydrolase: Pan216_33660.
* O-Acetyl-L-homoserine <=> L-Homocysteine. O-Acetyl-L-homoserine + Thiosulfate + Thioredoxin + H+ <=> L-Homocysteine + Sulfite + Thioredoxin disulfide + Acetate (R02026). Catalysed by cystathionine gamma-synthase: mdeA.
* Imidazole-4-acetaldehyde <=> Imidazole-4-acetate. Imidazole-4-acetaldehyde + NAD+ + H2O <=> Imidazole-4-acetate + NADH + H+ (R04065, EC 1.2.1.3). Catalysed by aldehyde dehydrogenase (NAD+): betB.
* (S)-Lactaldehyde <=> Methylglyoxal. (S)-Lactaldehyde + NADP+ <=> Methylglyoxal + NADPH + H+ (R02260, EC 1.1.1.283). Catalysed by methylglyoxal/glyoxal reductase: yvgN (Pan216_38390).
* Nicotinamide-beta-riboside <=> Nicotinamide. Nicotinamide-beta-riboside + Orthophosphate <=> Nicotinamide + alpha-D-Ribose 1-phosphate (R02294, EC 2.4.2.1). Catalysed by purine-nucleoside phosphorylase: punA_1, punA_2.
* Nicotinamide-beta-riboside <=> Nicotinamide D-ribonucleotide. Nicotinamide D-ribonucleotide + H2O <=> Nicotinamide-beta-riboside + Orthophosphate (R02323, EC 3.1.3.5). Catalysed by 5'-nucleotidase: nagD; 5'/3'-nucleotidase: surE_1, surE_2.
* Nicotinamide D-ribonucleotide <=> NAD+. ATP + Nicotinamide D-ribonucleotide <=> Diphosphate + NAD+ (R00137, EC 2.7.7.18). Catalysed by nicotinate-nucleotide adenylyltransferase: nadD.
* L-Rhamnulose <=> L-Rhamnulose 1-phosphate. ATP + L-Rhamnulose <=> ADP + L-Rhamnulose 1-phosphate (R03014, EC 2.7.1.5). Catalysed by rhamnulokinase: rhaB.
* Deoxyuridine <=> dUMP. dUMP + H2O <=> Deoxyuridine + Orthophosphate (R02102, EC 3.1.3.5, 3.1.3.-). Catalysed by 5'-nucleotidase: nagD; 5'/3'-nucleotidase: surE_1, surE_2; pyrimidine 5'-nucleotidase: yjjG.
* Deoxyuridine <=> Uracil. Deoxyuridine + Orthophosphate <=> Uracil + 2-Deoxy-D-ribose 1-phosphate (R02484, EC 2.4.2.1). Catalysed by purine-nucleoside phosphorylase: punA_1, punA_2.
* beta-D-Fructose 6-phosphate <=> alpha-D-Glucose 6-phosphate. alpha-D-Glucose 6-phosphate <=> beta-D-Fructose 6-phosphate (R02740, EC 5.3.1.9). Catalysed by glucose-6-phosphate isomerase: pgi.
* 2-Deoxy-D-ribose 5-phosphate <=> Deoxyribose. 2-Deoxy-D-ribose 5-phosphate + ADP <=> Deoxyribose + ATP (R02750, EC 2.7.1.15). Catalysed by ribokinase: rbsK.
* UDP-N-acetylmuramoyl-L-alanine <=> UDP-N-acetylmuramoyl-L-alanyl-D-glutamate. ATP + UDP-N-acetylmuramoyl-L-alanine + D-Glutamate <=> ADP + Orthophosphate + UDP-N-acetylmuramoyl-L-alanyl-D-glutamate (R02783, EC 6.3.2.9). Catalysed by UDP-N-acetylmuramoylalanine--D-glutamate ligase: murD (Pan216_48560).
* UDP-N-acetylmuramoyl-L-alanyl-gamma-D-glutamyl-L-lysine <=> UDPMurNAc(oyl-L-Ala-D-gamma-Glu-L-Lys-D-Ala-D-Ala). ATP + UDP-N-acetylmuramoyl-L-alanyl-gamma-D-glutamyl-L-lysine + D-Alanyl-D-alanine <=> ADP + Orthophosphate + UDPMurNAc(oyl-L-Ala-D-gamma-Glu-L-Lys-D-Ala-D-Ala) (R04573, EC 6.3.2.10). Catalysed by UDP-N-acetylmuramoyl-tripeptide--D-alanyl-D-alanine ligase: murF.
* Pantetheine <=> Pantetheine 4'-phosphate. ATP + Pantetheine <=> ADP + Pantetheine 4'-phosphate (R02971, EC 2.7.1.33). Catalysed by type III pantothenate kinase: coaX.
* 3-Mercaptolactate <=> Mercaptopyruvate. 3-Mercaptolactate + NAD+ <=> Mercaptopyruvate + NADH + H+ (R03104, EC 1.1.1.27). Catalysed by L-lactate dehydrogenase: ldh.
* O-Acetyl-L-homoserine <=> L-Cystathionine. O-Acetyl-L-homoserine + L-Cysteine <=> L-Cystathionine + Acetate (R03217, EC 2.5.1.48). Catalysed by cystathionine gamma-synthase: mdeA.
* 4-Trimethylammoniobutanal <=> 4-Trimethylammoniobutanoate. 4-Trimethylammoniobutanal + NAD+ + H2O <=> 4-Trimethylammoniobutanoate + NADH + H+ (R03283, EC 1.2.1.3). Catalysed by aldehyde dehydrogenase (NAD+): betB.
* 3-Carboxy-cis,cis-muconate <=> 3,4-Dihydroxybenzoate. 3,4-Dihydroxybenzoate + Oxygen <=> 3-Carboxy-cis,cis-muconate (R01631, EC 1.13.11.3). Catalysed by protocatechuate 3,4-dioxygenase, beta subunit: pcaH (Pan216_35850).
* (R)-3-(4-Hydroxyphenyl)lactate <=> 3-(4-Hydroxyphenyl)pyruvate. (R)-3-(4-Hydroxyphenyl)lactate + NAD+ <=> 3-(4-Hydroxyphenyl)pyruvate + NADH + H+ (R03337, EC 1.1.1.237). Catalysed by hydroxycarboxylate dehydrogenase B: ybiC.
* (R)-3-(4-Hydroxyphenyl)lactate <=> 3-(4-Hydroxyphenyl)pyruvate. (R)-3-(4-Hydroxyphenyl)lactate + NADP+ <=> 3-(4-Hydroxyphenyl)pyruvate + NADPH + H+ (R03339, EC 1.1.1.237). Catalysed by hydroxycarboxylate dehydrogenase B: ybiC.
* 2',3'-Cyclic AMP <=> 3'-AMP. 2',3'-Cyclic AMP + H2O <=> 3'-AMP (R03537, EC 3.1.4.16). Catalysed by 2',3'-cyclic-nucleotide 2'-phosphodiesterase: Pan216_01390.
* 3'-AMP <=> Adenosine. 3'-AMP + H2O <=> Adenosine + Orthophosphate (R01562, EC 3.1.3.6). Catalysed by 5'/3'-nucleotidase: surE_1, surE_2.
* 2',3'-Cyclic UMP <=> 3'-UMP. 2',3'-Cyclic UMP + H2O <=> 3'-UMP (R03538, EC 3.1.4.16). Catalysed by 2',3'-cyclic-nucleotide 2'-phosphodiesterase: Pan216_01390.
* 3'-UMP <=> Uridine. 3'-UMP + H2O <=> Uridine + Orthophosphate (R01877, EC 3.1.3.6). Catalysed by 5'/3'-nucleotidase: surE_1, surE_2.
* Carbamate <=> Carbamoyl phosphate. ATP + Carbamate <=> ADP + Carbamoyl phosphate (R01395, EC 6.3.5.5). Catalysed by carbamoyl-phosphate synthase large subunit: carB; carbamoyl-phosphate synthase small subunit: carA.
* D-Allose 6-phosphate <=> D-Allulose 6-phosphate (R09030, EC 5.3.1.6). Catalysed by ribose 5-phosphate isomerase B: rpiB, ywlF.
* Phylloquinone <=> Phylloquinol. Phylloquinone + NADH + H+ <=> Phylloquinol + NAD+ (R03816, EC 1.6.5.2). Catalysed by NAD(P)H dehydrogenase (quinone): pnpB; NAD(P)H dehydrogenase (quinone): qorB.
* Glutaminyl-tRNA <=> L-Glutamyl-tRNA(Gln). Glutaminyl-tRNA + L-Glutamate + Orthophosphate + ADP <=> L-Glutamyl-tRNA(Gln) + L-Glutamine + ATP + H2O (R03905, EC 6.3.5.7). Catalysed by aspartyl-tRNA(Asn)/glutamyl-tRNA(Gln) amidotransferase subunit B: gatB (Pan216_40910); aspartyl-tRNA(Asn)/glutamyl-tRNA(Gln) amidotransferase subunit C: gatC (Pan216_40890).
* 2',3'-Cyclic CMP <=> 3'-CMP. 2',3'-Cyclic CMP + H2O <=> 3'-CMP (R03929, EC 3.1.4.16). Catalysed by 2',3'-cyclic-nucleotide 2'-phosphodiesterase: Pan216_01390.
* 3'-CMP <=> Cytidine. 3'-CMP + H2O <=> Cytidine + Orthophosphate (R02370, EC 3.1.3.6). Catalysed by 5'/3'-nucleotidase: surE_1, surE_2.
* 3-Hydroxyisovaleryl-CoA <=> 3-Methylcrotonyl-CoA. 3-Hydroxyisovaleryl-CoA <=> 3-Methylcrotonyl-CoA + H2O (R04137, EC 4.2.1.17). Catalysed by 3-hydroxyacyl-CoA dehydrogenase / enoyl-CoA hydratase / 3-hydroxybutyryl-CoA epimerase: fadJ; 3-hydroxyacyl-CoA dehydrogenase / enoyl-CoA hydratase / 3-hydroxybutyryl-CoA epimerase / enoyl-CoA isomerase: fadB.
* (2S,3S)-3-Hydroxy-2-methylbutanoyl-CoA <=> 2-Methylacetoacetyl-CoA. (2S,3S)-3-Hydroxy-2-methylbutanoyl-CoA + NAD+ <=> 2-Methylacetoacetyl-CoA + NADH + H+ (R04203, EC 1.1.1.35). Catalysed by 3-hydroxyacyl-CoA dehydrogenase / enoyl-CoA hydratase / 3-hydroxybutyryl-CoA epimerase: fadJ; 3-hydroxyacyl-CoA dehydrogenase / enoyl-CoA hydratase / 3-hydroxybutyryl-CoA epimerase / enoyl-CoA isomerase: fadB.
* (2S,3S)-3-Hydroxy-2-methylbutanoyl-CoA <=> 2-Methylbut-2-enoyl-CoA. (2S,3S)-3-Hydroxy-2-methylbutanoyl-CoA <=> 2-Methylbut-2-enoyl-CoA + H2O (R04204, EC 4.2.1.17). Catalysed by 3-hydroxyacyl-CoA dehydrogenase / enoyl-CoA hydratase / 3-hydroxybutyryl-CoA epimerase: fadJ; 3-hydroxyacyl-CoA dehydrogenase / enoyl-CoA hydratase / 3-hydroxybutyryl-CoA epimerase / enoyl-CoA isomerase: fadB.
* GM3 <=> Lactosylceramide. Lactosylceramide + N-Acetylneuraminate <=> GM3 + H2O (R03491, EC 3.2.1.18). Catalysed by sialidase-1: nedA_2.
* 5-Hydroxyindoleacetaldehyde <=> 5-Hydroxyindoleacetate. 5-Hydroxyindoleacetaldehyde + NAD+ + H2O <=> 5-Hydroxyindoleacetate + H+ + NADH (R04903, EC 1.2.1.3). Catalysed by aldehyde dehydrogenase (NAD+): betB.
* 5-Hydroxykynurenamine <=> 5-Hydroxykynurenine. 5-Hydroxykynurenamine + CO2 <=> 5-Hydroxykynurenine (R04909, EC 4.1.1.28). Catalysed by aromatic-L-amino-acid/L-tryptophan decarboxylase: ddc_2.
* L-Selenocysteine <=> L-Selenocystathionine. O-Phosphorylhomoserine + L-Selenocysteine <=> L-Selenocystathionine + Orthophosphate (R04944, EC 2.5.1.48). Catalysed by cystathionine gamma-synthase: mdeA.
* Selenohomocysteine <=> L-Selenomethionine. Selenohomocysteine + 5-Methyltetrahydropteroyltri-L-glutamate <=> L-Selenomethionine + Tetrahydropteroyltri-L-glutamate (R09365, EC 2.1.1.13). Catalysed by 5-methyltetrahydrofolate--homocysteine methyltransferase: metH.
* L-Selenocysteine <=> L-Selenocystathionine. O-Succinyl-L-homoserine + L-Selenocysteine <=> L-Selenocystathionine + Succinate (R04946, EC 2.5.1.48). Catalysed by cystathionine gamma-synthase: mdeA.
* 2',3'-Cyclic GMP <=> Guanosine 3'-phosphate. 2',3'-Cyclic GMP + H2O <=> Guanosine 3'-phosphate (R05135, EC 3.1.4.16). Catalysed by 2',3'-cyclic-nucleotide 2'-phosphodiesterase: Pan216_01390.
* Guanosine 3'-phosphate <=> Guanosine. Guanosine 3'-phosphate + H2O <=> Guanosine + Orthophosphate (R02148, EC 3.1.3.6). Catalysed by 5'/3'-nucleotidase: surE_1, surE_2.
* trans-3-Chloroacrylic acid <=> trans-3-Chloroallyl aldehyde. trans-3-Chloroallyl aldehyde + H2O <=> trans-3-Chloroacrylic acid + 2 H+ (R05237, EC 1.2.1.3). Catalysed by aldehyde dehydrogenase (NAD+): betB.
* trans-3-Chloroallyl aldehyde <=> trans-3-Chloro-2-propene-1-ol. trans-3-Chloro-2-propene-1-ol + NAD+ <=> trans-3-Chloroallyl aldehyde + NADH + H+ (R05233, EC 1.1.1.1). Catalysed by alcohol dehydrogenase: yueD.
* cis-3-Chloroacrylic acid <=> cis-3-Chloroallyl aldehyde. cis-3-Chloroallyl aldehyde + H2O <=> cis-3-Chloroacrylic acid + 2 H+ (R05238, EC 1.2.1.3). Catalysed by aldehyde dehydrogenase (NAD+): betB.
* cis-3-Chloroallyl aldehyde <=> cis-3-Chloro-2-propene-1-ol. cis-3-Chloro-2-propene-1-ol + NAD+ <=> cis-3-Chloroallyl aldehyde + NADH + H+ (R05234, EC 1.1.1.1). Catalysed by alcohol dehydrogenase: yueD.
* Chloroacetic acid <=> Chloroacetaldehyde. Chloroacetaldehyde + NAD+ + H2O <=> Chloroacetic acid + NADH + H+ (R05286, EC 1.2.1.3). Catalysed by aldehyde dehydrogenase (NAD+): betB.
* Fluorene <=> Fluoren-9-ol. Fluorene + Oxygen + NADH + H+ <=> Fluoren-9-ol + NAD+ + H2O (R05422, EC 1.14.12.12, 1.14.12.-). Catalysed by naphthalene 1,2-dioxygenase ferredoxin component: ndoA.
* cis-2-Chloro-4-carboxymethylenebut-2-en-1,4-olide <=> 2-Chloromaleylacetate. cis-2-Chloro-4-carboxymethylenebut-2-en-1,4-olide + H2O <=> 2-Chloromaleylacetate (R05511, EC 3.1.1.45). Catalysed by carboxymethylenebutenolidase: clcD_1, clcD_2.
* L-Allothreonine <=> Glycine. L-Allothreonine <=> Glycine + Acetaldehyde (R06171, EC 4.1.2.48). Catalysed by threonine aldolase: ltaE.
* Anthracene <=> Anthracene-cis-1,2-dihydrodiol. Anthracene + Oxygen + NADH + H+ <=> Anthracene-cis-1,2-dihydrodiol + NAD+ (R07704, EC 1.14.12.12). Catalysed by naphthalene 1,2-dioxygenase ferredoxin component: ndoA.
* 4-Fluoromuconolactone <=> 2-Maleylacetate. 4-Fluoromuconolactone + H2O <=> 2-Maleylacetate + Hydrofluoric acid (R08121, EC 3.1.1.45). Catalysed by carboxymethylenebutenolidase: clcD_1, clcD_2.
* 1D-chiro-Inositol <=> 1-Keto-D-chiro-inositol. 1D-chiro-Inositol + NAD+ <=> 1-Keto-D-chiro-inositol + NADH + H+ (R09951, EC 1.1.1.369). Catalysed by myo-inositol 2-dehydrogenase / D-chiro-inositol 1-dehydrogenase: iolG_5.
* (S)-2-Aminobutanoate <=> 2-Oxobutanoate. (S)-2-Aminobutanoate + 2-Oxoglutarate <=> 2-Oxobutanoate + L-Glutamate (R10991, EC 2.6.1.42). Catalysed by branched-chain amino acid aminotransferase: ilvE_1, ilvE_2.
* H. pylori KDO2-lipid IVA <=> Stearoyl-KDO2-lipid IVA. Octadecanoyl-[acyl-carrier protein] + H. pylori KDO2-lipid IVA <=> Stearoyl-KDO2-lipid IVA + Acyl-carrier protein (R12193, EC 2.3.1.-). Catalysed by Kdo2-lipid IVA lauroyltransferase/acyltransferase: htrB.
* Acyl-[acyl-carrier protein] <=> Acyl phosphate. Acyl-[acyl-carrier protein] + Orthophosphate <=> Acyl phosphate + Acyl-carrier protein (R12240, EC 2.3.1.274). Catalysed by phosphate acyltransferase: plsX (Pan216_27250).
* Triuret <=> 1-Carboxybiuret. Triuret + H2O <=> 1-Carboxybiuret + Ammonia (R13636, EC 3.5.2.-). Catalysed by triuret hydrolase: rutB (Pan216_35120).
* Acyl-[acyl-carrier protein] + Malonyl-[acyl-carrier protein] <=> 3-Oxoacyl-[acyl-carrier protein] + CO2 + Acyl-carrier protein (R02768, EC 2.3.1.179). Catalysed by 3-oxoacyl-[acyl-carrier-protein] synthase II: fabF_1, fabF_2, fabF_3, fabF_4, fabF_5, fabF_6, fabF_7, fabF_8.

[Other genes on the map]
* fbcH (Pan216_47540): ubiquinol-cytochrome c reductase cytochrome b subunit [K00412]
* mgtB (Pan216_54000): H+-transporting ATPase [K01535; EC 7.1.2.1]
* atpB (Pan216_41080): F-type H+-transporting ATPase subunit a [K02108]
* atpF_1 (Pan216_41050): F-type H+-transporting ATPase subunit b [K02109]
* atpF_2 (Pan216_41060): F-type H+-transporting ATPase subunit b [K02109]
* atpE (Pan216_41070): F-type H+-transporting ATPase subunit c [K02110]
* atpA (Pan216_41030): F-type H+/Na+-transporting ATPase subunit alpha [K02111; EC 7.1.2.2, 7.2.2.1]
* atpD (Pan216_41010): F-type H+/Na+-transporting ATPase subunit beta [K02112; EC 7.1.2.2, 7.2.2.1]
* atpH (Pan216_41040): F-type H+-transporting ATPase subunit delta [K02113]
* atpC (Pan216_41000): F-type H+-transporting ATPase subunit epsilon [K02114]
* atpG (Pan216_41020): F-type H+-transporting ATPase subunit gamma [K02115]
* coxN (Pan216_39720): cytochrome c oxidase subunit I [K02274; EC 7.1.1.9]
* ctaD (Pan216_47490): cytochrome c oxidase subunit I [K02274; EC 7.1.1.9]
* coxM (Pan216_39730): cytochrome c oxidase subunit II [K02275; EC 7.1.1.9]
* ctaC (Pan216_47480): cytochrome c oxidase subunit II [K02275; EC 7.1.1.9]
* ctaE (Pan216_39690): cytochrome c oxidase subunit III [K02276; EC 7.1.1.9]
* petB (Pan216_39780): cytochrome b6 [K02635]
* rfaF_1 (Pan216_06570): lipopolysaccharide heptosyltransferase II [K02843; EC 2.4.99.24]
* rfaF_2 (Pan216_26700): lipopolysaccharide heptosyltransferase II [K02843; EC 2.4.99.24]
* rfaG (Pan216_06590): UDP-glucose:(heptosyl)LPS alpha-1,3-glucosyltransferase [K02844; EC 2.4.1.-]
* rfaP_1 (Pan216_06580): lipopolysaccharide core heptose(I) kinase [K02848; EC 2.7.1.235]

This pathway is Metabolic pathways - Kolteria novifilia.
KEGG pathway knv01100

[Modules complete in this genome]
* Lysine biosynthesis, DAP aminotransferase pathway, aspartate => lysine (M00527)
* Valine/isoleucine biosynthesis, pyruvate => valine / 2-oxobutanoate => isoleucine (M00019)
* Cysteine biosynthesis, serine => cysteine (M00021)
* Shikimate pathway, phosphoenolpyruvate + erythrose-4P => chorismate (M00022)
* Ornithine biosynthesis, glutamate => ornithine (M00028)
* De novo purine biosynthesis, PRPP + glutamine => IMP (M00048)
* Adenine ribonucleotide biosynthesis, IMP => ADP,ATP (M00049)
* Pyrimidine ribonucleotide biosynthesis, UMP => UDP/UTP,CDP/CTP (M00052)
* beta-Oxidation, acyl-CoA synthesis (M00086)
* CMP-KDO biosynthesis, ribulose-5P => CMP-KDO (M00063)
* Citrate cycle, first carbon oxidation, oxaloacetate => 2-oxoglutarate (M00010)
* Citrate cycle, second carbon oxidation, 2-oxoglutarate => oxaloacetate (M00011)
* Glycolysis, core module involving three-carbon compounds (M00002)
* Gluconeogenesis, oxaloacetate => fructose-6P (M00003)
* Pentose phosphate pathway (Pentose phosphate cycle) (M00004)
* PRPP biosynthesis, ribose-5P => PRPP (M00005)
* Pentose phosphate pathway, oxidative phase, glucose-6P => ribulose-5P (M00006)
* Glycolysis (Embden-Meyerhof pathway), glucose => pyruvate (M00001)
* NAD biosynthesis, aspartate => quinolinate => NAD (M00115)
* Pentose phosphate pathway, non-oxidative phase, fructose-6P => ribose-5P (M00007)
* Citrate cycle (TCA cycle, Krebs cycle) (M00009)
* Proline biosynthesis, glutamate => proline (M00015)
* Threonine biosynthesis, aspartate => homoserine => threonine (M00018)
* Coenzyme A biosynthesis, pantothenate => CoA (M00120)
* Heme biosynthesis, plants and bacteria, glutamate => heme (M00121)
* Biotin biosynthesis, pimeloyl-ACP/CoA => biotin (M00123)
* Assimilatory sulfate reduction, sulfate => H2S (M00176)
* Cytochrome c oxidase, prokaryotes (M00155)
* Isoleucine biosynthesis, threonine => 2-oxobutanoate => isoleucine (M00570)
* F-type ATPase, prokaryotes and chloroplasts (M00157)
* Phosphate acetyltransferase-acetate kinase pathway, acetyl-CoA => acetate (M00579)
* Leucine biosynthesis, 2-oxoisovalerate => 2-oxoisocaproate (M00432)
* Fatty acid biosynthesis, elongation (M00083)
* Pyruvate oxidation, pyruvate => acetyl-CoA (M00307)
* dTDP-L-Rha biosynthesis, Glc-1P => dTDP-L-Rha (M00793)
* Glycogen biosynthesis, glucose-1P => glycogen/starch (M00854)
* Lipoic acid biosynthesis, plants and bacteria, octanoyl-ACP => dihydrolipoyl-E2/H (M00881)
* Proline degradation, proline => glutamate (M00970)
* GDP-L-Fuc biosynthesis, GDP-Man => GDP-L-Fuc (M01016)
* PreQ1 biosynthesis, GTP => 7-Aminomethyl-7-deazaguanine (M00988)
* UDP-GlcA/GalA biosynthesis, UDP-Glc => UDP-GlcA => UDP-GalA (M00999)
* Ornithine-ammonia cycle (M00978)
* Methylcitrate cycle (M00982)
* GDP-Man biosynthesis, Fru-6P => GDP-Man (M01000)
* GDP-D-Rha biosynthesis, GDP-Man => GDP-D-Rha (M01018)
* UDP-XylNAc biosynthesis, UDP-GlcNAc => UDP-XylNAc (M01005)
